Thiamine metabolism in Gardnerella vaginalis
Subsystem of 2702.180 (emmamglass/Gardnerella_Pangenome), a genome-scale metabolic model of Gardnerella vaginalis. It holds 7 reactions and 5 genes.
The model file names no subsystems; reactions are grouped by the subsystem or pathway that their identifiers have in BiGG, VMH, KEGG or MetaCyc, so a group may be only a fragment of its pathway.
Gene identifiers with a prefix, such as gvh:HMPREF9231_0569, appear to be sequence matches in KEGG and can belong to other species.

1. Thiamin Hydrolase, EC 3.5.99.2
   Toxopyrimidine + 4-Methyl-5--2-hydroxyethyl-thiazole => Thiamin + H2O  (cytosol)
   Genes: gvh:HMPREF9231_0569

2. Thiamine Pyrophosphokinase, EC 2.7.6.2
   ATP + Thiamin <=> AMP + TPP + H+  (cytosol)
   Genes: gvg:HMPREF0421_21167

3. Thiamin Diphosphate Phosphohydrolase, EC 3.6.1.15
   H2O + TPP <=> Phosphate + H+ + Thiamine phosphate  (cytosol)
   Genes: psuu:Psuf_007680

4. Rxnqt-4191.D, EC 3.1.3.-, 3.1.3.100, 3.1.3.2
   Thiamine phosphate + H2O => Phosphate + H+ + Thiamin  (cytosol)
   Genes: psuu:Psuf_007680

5. Hydroxyethylthiazole Kinase, EC 2.7.1.50
   ATP + 4-Methyl-5--2-hydroxyethyl-thiazole <=> 4-Methyl-5--2-phosphoethyl-thiazole + ADP + H+  (cytosol)
   Genes: gvh:HMPREF9231_0090

6. Hydroxymethylpyrimidine Kinase (Phosphorylating), EC 2.7.1.49
   ATP + Toxopyrimidine <=> ADP + H+ + 4-Amino-5-phosphomethyl-2-methylpyrimidine  (cytosol)
   Genes: gvg:HMPREF0421_20209

7. Hydroxymethylpyrimidine Phosphokinase, EC 2.7.4.7
   4-Amino-5-phosphomethyl-2-methylpyrimidine + ATP <=> 4-Amino-2-methyl-5-diphosphomethylpyrimidine + ADP  (cytosol)
   Genes: gvg:HMPREF0421_20209